Pathway: 2-Oxocarboxylic acid metabolism - Flexistipes sinusarabici
KEGG pathway fsi01210
Organism: Flexistipes sinusarabici (Prokaryotes > Bacteria > Deferribacterota > Flexistipes)
Projected from a reference pathway through KEGG orthologs, so not all of it need apply to this organism.
Only part of this genome's gene assignments is listed here.
Class: Pathway map

2-Oxocarboxylic acids, also called 2-oxo acids and alpha-keto acids, are the most elementary set of metabolites that includes pyruvate (2-oxopropanoate), 2-oxobutanoate, oxaloacetate (2-oxosuccinate) and 2-oxoglutarate. This diagram illustrates the architecture of chain extension and modification reaction modules for 2-oxocarboxylic acids. The chain extension module RM001 is a tricarboxylic pathway where acetyl-CoA derived carbon is used to extend the chain length by one. The chain modification modules RM002 (including RM032) and RM033, together with a reductive amination step (RC00006 or RC00036), generate basic and branched-chain amino acids, respectively. The modification module RM030 is used in the biosynthesis of glucosinolates, a class of plant secondary metabolites, for conversion to oxime followed by addition of thio-glucose moiety. Furthermore, the chain extension from 2-oxoadipate to 2-oxosuberate is followed by coenzyme B biosynthesis in methonogenic archaea.

Valine/isoleucine biosynthesis, pyruvate => valine / 2-oxobutanoate => isoleucine (module M00019, complete in this genome)
1) Pyruvate => (S)-2-Acetolactate. (S)-2-Acetolactate + CO2 <=> 2 Pyruvate (R00226, EC 2.2.1.6). Catalysed by acetolactate synthase I/II/III large subunit: Flexsi_0727; acetolactate synthase I/III small subunit: Flexsi_0726.
2) (S)-2-Acetolactate <=> 3-Hydroxy-3-methyl-2-oxobutanoic acid (R05071, EC 1.1.1.86). Catalysed by ketol-acid reductoisomerase: Flexsi_0725.
3) 3-Hydroxy-3-methyl-2-oxobutanoic acid => (R)-2,3-Dihydroxy-3-methylbutanoate. (R)-2,3-Dihydroxy-3-methylbutanoate + NADP+ <=> 3-Hydroxy-3-methyl-2-oxobutanoic acid + NADPH + H+ (R04440, EC 1.1.1.86). Catalysed by ketol-acid reductoisomerase: Flexsi_0725.
- Alternative to steps 2-3: (S)-2-Acetolactate => (R)-2,3-Dihydroxy-3-methylbutanoate. (R)-2,3-Dihydroxy-3-methylbutanoate + NADP+ <=> (S)-2-Acetolactate + NADPH + H+ (R04439, EC 1.1.1.86). Catalysed by ketol-acid reductoisomerase: Flexsi_0725.
4) (R)-2,3-Dihydroxy-3-methylbutanoate => 3-Methyl-2-oxobutanoic acid. (R)-2,3-Dihydroxy-3-methylbutanoate <=> 3-Methyl-2-oxobutanoic acid + H2O (R04441, EC 4.2.1.9). Catalysed by dihydroxy-acid dehydratase: Flexsi_0728.
5) 3-Methyl-2-oxobutanoic acid <=> L-Valine. L-Valine + 2-Oxoglutarate <=> 3-Methyl-2-oxobutanoic acid + L-Glutamate (R01214, EC 2.6.1.42). Catalysed by branched-chain amino acid aminotransferase: Flexsi_0231.
6) New starting compound: 2-Oxobutanoate => (S)-2-Aceto-2-hydroxybutanoate. Pyruvate + 2-Oxobutanoate <=> (S)-2-Aceto-2-hydroxybutanoate + CO2 (R08648, EC 2.2.1.6). Catalysed by acetolactate synthase I/II/III large subunit: Flexsi_0727; acetolactate synthase I/III small subunit: Flexsi_0726.
7) (S)-2-Aceto-2-hydroxybutanoate <=> (R)-3-Hydroxy-3-methyl-2-oxopentanoate (R05069, EC 1.1.1.86). Catalysed by ketol-acid reductoisomerase: Flexsi_0725.
8) (R)-3-Hydroxy-3-methyl-2-oxopentanoate => (R)-2,3-Dihydroxy-3-methylpentanoate. (R)-2,3-Dihydroxy-3-methylpentanoate + NADP+ <=> (R)-3-Hydroxy-3-methyl-2-oxopentanoate + NADPH + H+ (R05068, EC 1.1.1.86). Catalysed by ketol-acid reductoisomerase: Flexsi_0725.
9) (R)-2,3-Dihydroxy-3-methylpentanoate => (S)-3-Methyl-2-oxopentanoic acid. (R)-2,3-Dihydroxy-3-methylpentanoate <=> (S)-3-Methyl-2-oxopentanoic acid + H2O (R05070, EC 4.2.1.9). Catalysed by dihydroxy-acid dehydratase: Flexsi_0728.
10) (S)-3-Methyl-2-oxopentanoic acid <=> L-Isoleucine. L-Isoleucine + 2-Oxoglutarate <=> (S)-3-Methyl-2-oxopentanoic acid + L-Glutamate (R02199, EC 2.6.1.42). Catalysed by branched-chain amino acid aminotransferase: Flexsi_0231.

Citrate cycle, first carbon oxidation, oxaloacetate => 2-oxoglutarate (module M00010, complete in this genome)
1) Oxaloacetate + Acetyl-CoA => Citrate. Citrate + CoA <=> Acetyl-CoA + H2O + Oxaloacetate (R00351, EC 2.3.3.1). Catalysed by citrate synthase: Flexsi_1549.
2) Citrate => Isocitrate. Citrate <=> cis-Aconitate + H2O (R01325, EC 4.2.1.3). Catalysed by aconitate hydratase 2 / 2-methylisocitrate dehydratase: Flexsi_0686; aconitate hydratase A / 2-methylisocitrate dehydratase: Flexsi_1518. Then: Isocitrate <=> cis-Aconitate + H2O (R01900, EC 4.2.1.3). Catalysed by aconitate hydratase 2 / 2-methylisocitrate dehydratase: Flexsi_0686; aconitate hydratase A / 2-methylisocitrate dehydratase: Flexsi_1518. Alternatively: Citrate <=> Isocitrate (R01324, EC 4.2.1.3). Catalysed by aconitate hydratase 2 / 2-methylisocitrate dehydratase: Flexsi_0686; aconitate hydratase A / 2-methylisocitrate dehydratase: Flexsi_1518.
3) Isocitrate => 2-Oxoglutarate. Isocitrate + NADP+ <=> Oxalosuccinate + NADPH + H+ (R01899, EC 1.1.1.42). Catalysed by isocitrate dehydrogenase: Flexsi_0687. Then: Oxalosuccinate <=> 2-Oxoglutarate + CO2 (R00268, EC 1.1.1.42). Catalysed by isocitrate dehydrogenase: Flexsi_0687. Alternatively: Isocitrate + NADP+ <=> 2-Oxoglutarate + CO2 + NADPH + H+ (R00267, EC 1.1.1.42). Catalysed by isocitrate dehydrogenase: Flexsi_0687.

Ornithine biosynthesis, glutamate => ornithine (module M00028, complete in this genome)
1) L-Glutamate => N-Acetyl-L-glutamate. Acetyl-CoA + L-Glutamate <=> CoA + N-Acetyl-L-glutamate (R00259, EC 2.3.1.1). Catalysed by amino-acid N-acetyltransferase: Flexsi_1546; glutamate N-acetyltransferase / amino-acid N-acetyltransferase: Flexsi_2215.
2) N-Acetyl-L-glutamate => N-Acetyl-L-glutamate 5-phosphate. ATP + N-Acetyl-L-glutamate <=> ADP + N-Acetyl-L-glutamate 5-phosphate (R02649, EC 2.7.2.8). Catalysed by acetylglutamate kinase: Flexsi_0093.
3) N-Acetyl-L-glutamate 5-phosphate => N-Acetyl-L-glutamate 5-semialdehyde. N-Acetyl-L-glutamate 5-semialdehyde + Orthophosphate + NADP+ <=> N-Acetyl-L-glutamate 5-phosphate + NADPH + H+ (R03443, EC 1.2.1.38). Catalysed by N-acetyl-gamma-glutamyl-phosphate reductase: Flexsi_2216.
4) N-Acetyl-L-glutamate 5-semialdehyde => N-Acetylornithine. N-Acetylornithine + 2-Oxoglutarate <=> N-Acetyl-L-glutamate 5-semialdehyde + L-Glutamate (R02283, EC 2.6.1.11). Catalysed by acetylornithine/N-succinyldiaminopimelate aminotransferase: Flexsi_2068.
5) N-Acetylornithine => L-Ornithine. N-Acetylornithine + H2O <=> Acetate + L-Ornithine (R00669, EC 3.5.1.16). Catalysed by acetylornithine deacetylase: Flexsi_0800. Alternatively: N-Acetylornithine + L-Glutamate <=> L-Ornithine + N-Acetyl-L-glutamate (R02282, EC 2.3.1.35). Catalysed by glutamate N-acetyltransferase / amino-acid N-acetyltransferase: Flexsi_2215.

Leucine biosynthesis, 2-oxoisovalerate => 2-oxoisocaproate (module M00432, complete in this genome)
1) 3-Methyl-2-oxobutanoic acid + Acetyl-CoA => alpha-Isopropylmalate. alpha-Isopropylmalate + CoA <=> Acetyl-CoA + 3-Methyl-2-oxobutanoic acid + H2O (R01213, EC 2.3.3.13). Catalysed by 2-isopropylmalate synthase: Flexsi_0719, Flexsi_1121.
2) alpha-Isopropylmalate => (2R,3S)-3-Isopropylmalate. alpha-Isopropylmalate <=> 2-Isopropylmaleate + H2O (R03968, EC 4.2.1.33). Catalysed by 3-isopropylmalate/(R)-2-methylmalate dehydratase large subunit: Flexsi_2330; 3-isopropylmalate/(R)-2-methylmalate dehydratase small subunit: Flexsi_2331. Then: (2R,3S)-3-Isopropylmalate <=> 2-Isopropylmaleate + H2O (R04001, EC 4.2.1.33). Catalysed by 3-isopropylmalate/(R)-2-methylmalate dehydratase large subunit: Flexsi_2330; 3-isopropylmalate/(R)-2-methylmalate dehydratase small subunit: Flexsi_2331.
3) (2R,3S)-3-Isopropylmalate => 4-Methyl-2-oxopentanoate. (2R,3S)-3-Isopropylmalate + NAD+ <=> (2S)-2-Isopropyl-3-oxosuccinate + NADH + H+ (R04426, EC 1.1.1.85). Catalysed by 3-isopropylmalate dehydrogenase: Flexsi_0750. Then: 4-Methyl-2-oxopentanoate + CO2 <=> (2S)-2-Isopropyl-3-oxosuccinate (R01652). Non-enzymatic.

Ectoine biosynthesis, aspartate => ectoine (module M00033, complete in this genome)
1) L-Aspartate => 4-Phospho-L-aspartate. ATP + L-Aspartate <=> ADP + 4-Phospho-L-aspartate (R00480, EC 2.7.2.4). Catalysed by aspartate kinase: Flexsi_1120.
2) 4-Phospho-L-aspartate => L-Aspartate 4-semialdehyde. L-Aspartate 4-semialdehyde + Orthophosphate + NADP+ <=> 4-Phospho-L-aspartate + NADPH + H+ (R02291, EC 1.2.1.11). Catalysed by aspartate-semialdehyde dehydrogenase: Flexsi_1183.
3) L-Aspartate 4-semialdehyde => L-2,4-Diaminobutanoate. L-Glutamate + L-Aspartate 4-semialdehyde <=> 2-Oxoglutarate + L-2,4-Diaminobutanoate (R06977, EC 2.6.1.76). Catalysed by diaminobutyrate-2-oxoglutarate transaminase: Flexsi_0825, Flexsi_1935.
4) L-2,4-Diaminobutanoate => N(gamma)-Acetyldiaminobutyrate. Reaction R06978.
5) N(gamma)-Acetyldiaminobutyrate => Ectoine. Reaction R06979.

Pyruvate oxidation, pyruvate => acetyl-CoA (module M00307, complete in this genome)
1) Pyruvate + Thiamin diphosphate => 2-(alpha-Hydroxyethyl)thiamine diphosphate. Pyruvate + Thiamin diphosphate <=> 2-(alpha-Hydroxyethyl)thiamine diphosphate + CO2 (R00014, EC 2.2.1.6). Catalysed by acetolactate synthase I/II/III large subunit: Flexsi_0727; acetolactate synthase I/III small subunit: Flexsi_0726.
2) 2-(alpha-Hydroxyethyl)thiamine diphosphate + Enzyme N6-(lipoyl)lysine => [Dihydrolipoyllysine-residue acetyltransferase] S-acetyldihydrolipoyllysine + Thiamin diphosphate. Reaction R03270.
3) [Dihydrolipoyllysine-residue acetyltransferase] S-acetyldihydrolipoyllysine => Acetyl-CoA + Enzyme N6-(dihydrolipoyl)lysine. Reaction R02569.
- Alternative to steps 1-3: Pyruvate => Acetyl-CoA. Pyruvate + CoA + NAD+ <=> Acetyl-CoA + CO2 + NADH + H+ (R00209, EC 1.2.1.104). Catalysed by dihydrolipoyl dehydrogenase: Flexsi_0936, Flexsi_1469. Alternatively: 2 Reduced ferredoxin + Acetyl-CoA + CO2 + 2 H+ <=> 2 Oxidized ferredoxin + Pyruvate + CoA (R01196, EC 1.2.7.1, 1.2.7.11). Catalysed by 2-oxoglutarate/2-oxoacid ferredoxin oxidoreductase subunit alpha: Flexsi_0030, Flexsi_0692, Flexsi_0883; 2-oxoglutarate/2-oxoacid ferredoxin oxidoreductase subunit beta: Flexsi_0031, Flexsi_0693, Flexsi_0884; pyruvate-ferredoxin/flavodoxin oxidoreductase: Flexsi_0760. Alternatively: Pyruvate + CoA + Oxidized flavodoxin <=> Acetyl-CoA + CO2 + Reduced flavodoxin (R10866, EC 1.2.8.1). Catalysed by pyruvate-ferredoxin/flavodoxin oxidoreductase: Flexsi_0760.
4) Enzyme N6-(dihydrolipoyl)lysine => Enzyme N6-(lipoyl)lysine. Enzyme N6-(dihydrolipoyl)lysine + NAD+ <=> Enzyme N6-(lipoyl)lysine + NADH + H+ (R07618, EC 1.8.1.4). Catalysed by dihydrolipoyl dehydrogenase: Flexsi_0936, Flexsi_1469.

Isoleucine biosynthesis, pyruvate => 2-oxobutanoate (module M00535, partly present)
1) Pyruvate => (R)-2-Methylmalate. Reaction R07399.
2) (R)-2-Methylmalate => 2-Methylmaleate. (R)-2-Methylmalate <=> 2-Methylmaleate + H2O (R03896, EC 4.2.1.35). Catalysed by 3-isopropylmalate/(R)-2-methylmalate dehydratase large subunit: Flexsi_2330; 3-isopropylmalate/(R)-2-methylmalate dehydratase small subunit: Flexsi_2331.
3) 2-Methylmaleate => D-erythro-3-Methylmalate. 2-Methylmaleate + H2O <=> D-erythro-3-Methylmalate (R03898, EC 4.2.1.35). Catalysed by 3-isopropylmalate/(R)-2-methylmalate dehydratase large subunit: Flexsi_2330; 3-isopropylmalate/(R)-2-methylmalate dehydratase small subunit: Flexsi_2331.
4) D-erythro-3-Methylmalate => 2-Oxobutanoate. 2-Oxobutanoate + CO2 + NADH + H+ <=> D-erythro-3-Methylmalate + NAD+ (R00994, EC 1.1.1.85). Catalysed by 3-isopropylmalate dehydrogenase: Flexsi_0750.

Further reactions
- 2-Oxoglutarate <=> L-Glutamate. L-Alanine + 2-Oxoglutarate <=> Pyruvate + L-Glutamate (R00258, EC 2.6.1.2). Catalysed by alanine-synthesizing transaminase: Flexsi_0126.
- Links 2-Oxoglutarate + L-Phenylalanine and L-Glutamate + Phenylpyruvate. L-Phenylalanine + 2-Oxoglutarate <=> Phenylpyruvate + L-Glutamate (R00694, EC 2.6.1.1). Catalysed by aspartate aminotransferase: Flexsi_2202.
- Links 2-Oxoglutarate + L-Tyrosine and L-Glutamate + 3-(4-Hydroxyphenyl)pyruvate. L-Tyrosine + 2-Oxoglutarate <=> 3-(4-Hydroxyphenyl)pyruvate + L-Glutamate (R00734, EC 2.6.1.1). Catalysed by aspartate aminotransferase: Flexsi_2202.
- 2-Oxoglutarate => Succinyl-CoA. 2 Reduced ferredoxin + Succinyl-CoA + CO2 + 2 H+ <=> 2 Oxidized ferredoxin + 2-Oxoglutarate + CoA (R01197, EC 1.2.7.11, 1.2.7.3). Catalysed by 2-oxoglutarate/2-oxoacid ferredoxin oxidoreductase subunit alpha: Flexsi_0030, Flexsi_0692, Flexsi_0883; 2-oxoglutarate/2-oxoacid ferredoxin oxidoreductase subunit beta: Flexsi_0031, Flexsi_0693, Flexsi_0884.
- 2-Oxoglutarate => Succinyl-CoA. 2-Oxoglutarate + CoA + NAD+ <=> Succinyl-CoA + CO2 + NADH + H+ (R08549, EC 1.2.1.105). Catalysed by dihydrolipoyl dehydrogenase: Flexsi_0936, Flexsi_1469.
- 2-Oxoadipate => Glutaryl-CoA. 2-Oxoadipate + CoA + NAD+ <=> Glutaryl-CoA + CO2 + NADH + H+ (R01933, EC 1.2.1.-). Catalysed by dihydrolipoyl dehydrogenase: Flexsi_0936, Flexsi_1469.
- 2-Oxoadipate <=> L-2-Aminoadipate. L-2-Aminoadipate + 2-Oxoglutarate <=> 2-Oxoadipate + L-Glutamate (R01939, EC 2.6.1.39). Catalysed by 2-aminoadipate transaminase: Flexsi_2283.
- 3-Methyl-2-oxobutanoic acid => 2-Methylpropanoyl-CoA. 3-Methyl-2-oxobutanoic acid + CoA + NAD+ <=> 2-Methylpropanoyl-CoA + CO2 + NADH + H+ (R01210, EC 1.2.1.25). Catalysed by dihydrolipoyl dehydrogenase: Flexsi_0936, Flexsi_1469.
- 2-Oxobutanoate <=> (S)-2-Aminobutanoate. (S)-2-Aminobutanoate + 2-Oxoglutarate <=> 2-Oxobutanoate + L-Glutamate (R10991, EC 2.6.1.42). Catalysed by branched-chain amino acid aminotransferase: Flexsi_0231.
- (S)-3-Methyl-2-oxopentanoic acid => (S)-2-Methylbutanoyl-CoA. (S)-3-Methyl-2-oxopentanoic acid + CoA + NAD+ <=> (S)-2-Methylbutanoyl-CoA + CO2 + NADH + H+ (R03171, EC 1.2.1.25). Catalysed by dihydrolipoyl dehydrogenase: Flexsi_0936, Flexsi_1469.
- Oxaloacetate <=> L-Aspartate. L-Aspartate + 2-Oxoglutarate <=> Oxaloacetate + L-Glutamate (R00355, EC 2.6.1.1). Catalysed by aspartate aminotransferase: Flexsi_2202.
- alpha-Isopropylmalate => (2R,3S)-3-Isopropylmalate. (2R,3S)-3-Isopropylmalate <=> alpha-Isopropylmalate (R10170, EC 4.2.1.33). Catalysed by 3-isopropylmalate/(R)-2-methylmalate dehydratase large subunit: Flexsi_2330; 3-isopropylmalate/(R)-2-methylmalate dehydratase small subunit: Flexsi_2331.
- (2R,3S)-3-Isopropylmalate => 4-Methyl-2-oxopentanoate. (2R,3S)-3-Isopropylmalate + NAD+ <=> 4-Methyl-2-oxopentanoate + CO2 + NADH + H+ (R10052, EC 1.1.1.85). Catalysed by 3-isopropylmalate dehydrogenase: Flexsi_0750.
- 4-Methyl-2-oxopentanoate <=> L-Leucine. L-Leucine + 2-Oxoglutarate <=> 4-Methyl-2-oxopentanoate + L-Glutamate (R01090, EC 2.6.1.42). Catalysed by branched-chain amino acid aminotransferase: Flexsi_0231.
- 4-Methyl-2-oxopentanoate => 3-Methylbutanoyl-CoA. 4-Methyl-2-oxopentanoate + CoA + NAD+ <=> 3-Methylbutanoyl-CoA + CO2 + NADH + H+ (R01651, EC 1.2.1.25). Catalysed by dihydrolipoyl dehydrogenase: Flexsi_0936, Flexsi_1469.
- L-Alanine <=> Pyruvate. L-Alanine + Glyoxylate <=> Pyruvate + Glycine (R00369, EC 2.6.1.-). Catalysed by 2-aminoadipate transaminase: Flexsi_2283.
- 2-(2'-Methylthio)ethylmalic acid <=> 3-(2'-Methylthio)ethylmalic acid (R08620, EC 4.2.1.170). Catalysed by 3-isopropylmalate/(R)-2-methylmalate dehydratase large subunit: Flexsi_2330.
- Links 2-Oxo-5-methylthiopentanoic acid and Homomethionine. 2-Oxo-5-methylthiopentanoic acid + L-Amino acid <=> Homomethionine + 2-Oxo acid (R08622, EC 2.6.1.-). Catalysed by branched-chain amino acid aminotransferase: Flexsi_0231.
- 2-(3'-Methylthio)propylmalic acid <=> 3-(3'-Methylthio)propylmalic acid (R08624, EC 4.2.1.170). Catalysed by 3-isopropylmalate/(R)-2-methylmalate dehydratase large subunit: Flexsi_2330.
- Links 2-Oxo-6-methylthiohexanoic acid and Dihomomethionine. 2-Oxo-6-methylthiohexanoic acid + L-Amino acid <=> Dihomomethionine + 2-Oxo acid (R08626, EC 2.6.1.-). Catalysed by branched-chain amino acid aminotransferase: Flexsi_0231.
- 2-(4'-Methylthio)butylmalic acid <=> 3-(4'-Methylthio)butylmalic acid (R08628, EC 4.2.1.170). Catalysed by 3-isopropylmalate/(R)-2-methylmalate dehydratase large subunit: Flexsi_2330.
- 2-(5'-Methylthio)pentylmalic acid <=> 3-(5'-Methylthio)pentylmalic acid (R08634, EC 4.2.1.170). Catalysed by 3-isopropylmalate/(R)-2-methylmalate dehydratase large subunit: Flexsi_2330.
- 2-(6'-Methylthio)hexylmalic acid <=> 3-(6'-Methylthio)hexylmalic acid (R08641, EC 4.2.1.170). Catalysed by 3-isopropylmalate/(R)-2-methylmalate dehydratase large subunit: Flexsi_2330.
- 2-(7'-Methylthio)heptylmalic acid <=> 3-(7'-Methylthio)heptylmalic acid (R08645, EC 4.2.1.170). Catalysed by 3-isopropylmalate/(R)-2-methylmalate dehydratase large subunit: Flexsi_2330.

Modules complete in this genome
- Valine/isoleucine biosynthesis, pyruvate => valine / 2-oxobutanoate => isoleucine (M00019)
- Ornithine biosynthesis, glutamate => ornithine (M00028)
- Ectoine biosynthesis, aspartate => ectoine (M00033)
- Citrate cycle, first carbon oxidation, oxaloacetate => 2-oxoglutarate (M00010)
- Citrate cycle, second carbon oxidation, 2-oxoglutarate => oxaloacetate (M00011)
- Leucine biosynthesis, 2-oxoisovalerate => 2-oxoisocaproate (M00432)
- Pyruvate oxidation, pyruvate => acetyl-CoA (M00307)
